One subsystem of Path2Models BMID000000141457, a genome-scale metabolic model of Denitrovibrio acetiphilus (strain DSM 12809 / N2460): 57 reactions and 62 genes.
The model assigns no subsystems; reactions are grouped by the KEGG pathway of their KEGG reaction, so a group may be only a fragment of its pathway. Arrows are two-way because the pipeline did not curate directions.

1. protoheme IX farnesyltransferase, EC 2.5.1.-
   H2O + heme b + Farnesyl diphosphate ⇌ diphosphate(3-) + ferroheme o  (intracellular)
   Genes: Dacet_1004
   KEGG R07411

2. L-glutamate:tRNA(Glu) ligase (AMP-forming), EC 6.1.1.17, 6.1.1.24
   ATP + L-glutamate + tRNA(Glu) ⇌ diphosphate(3-) + AMP + L-glutamyl-tRNA(Glu)  (intracellular)
   Genes: Dacet_1018 or MetaCyc_GHC2_1032_MONOMER
   KEGG R05578

3. L-glutamate-semialdehyde: NADP+ oxidoreductase(L-glutamyl-tRNA(Glu)-forming), EC 1.2.1.70
   H(+) + NADPH + L-glutamyl-tRNA(Glu) ⇌ (S)-4-amino-5-oxopentanoic acid zwitterion + NADP(+) + tRNA(Glu)  (intracellular)
   Genes: Dacet_2907 or MetaCyc_GHC2_2954_MONOMER
   KEGG R04109

4. (S)-4-Amino-5-oxopentanoate 4,5-aminomutase, EC 5.4.3.8
   5-aminolevulinate ⇌ (S)-4-amino-5-oxopentanoic acid zwitterion  (intracellular)
   Genes: Dacet_0461 or Dacet_2807 or MetaCyc_GHC2_470_MONOMER
   KEGG R02272

5. R05812, EC 1.3.1.54
   H(+) + cobalt-precorrin-6A + NADPH ⇌ NADP(+) + cobalt-dihydro-precorrin 6  (intracellular)
   Genes: Dacet_0158
   KEGG R05812

6. R07774, EC 2.1.1.-
   CO(2) + S-adenosyl-L-homocysteine + cobalt-precorrin-7 ⇌ S-adenosyl-L-methionine + cobalt-dihydro-precorrin 6  (intracellular)
   Genes: Dacet_0162
   KEGG R07774

7. coproporphyrinogen-III:S-adenosyl-L-methionine oxidoreductase(decarboxylating), EC 1.3.99.22
   2 CO(2) + 2 5'-deoxyadenosine + protoporphyrinogen(2-) + 2 L-methionine zwitterion ⇌ 2 S-adenosyl-L-methionine + coproporphyrinogen III(4-)  (intracellular)
   Genes: Dacet_0353 or Dacet_0823 or MetaCyc_GHC2_355_MONOMER or MetaCyc_GHC2_836_MONOMER or MetaCyc_GHC2_1148_MONOMER
   KEGG R06895

8. S-adenosyl-L-methionine:uroporphyrin-III C-methyltransferase, EC 2.1.1.107
   H(+) + 2 S-adenosyl-L-homocysteine + dihydrosirohydrochlorin ⇌ 2 S-adenosyl-L-methionine + uroporphyrinogen III(8-)  (intracellular)
   Genes: Dacet_0170
   KEGG R03194

9. S-adenosyl-L-methionine:cobalt-factor-II C20-methyltransferase, EC 2.1.1.151
   H(+) + S-adenosyl-L-homocysteine + cobalt-factor III ⇌ S-adenosyl-L-methionine + cobalt-sirohydrochlorin  (intracellular)
   Genes: Dacet_0153
   KEGG R05808

10. R05809, EC 2.1.1.131
   S-adenosyl-L-homocysteine + cobalt-precorrin 4 ⇌ S-adenosyl-L-methionine + cobalt-precorrin 3  (intracellular)
   Genes: Dacet_0159
   KEGG R05809

11. cobalt-precorrin-4 methyltransferase, EC 2.1.1.133
   H(+) + S-adenosyl-L-homocysteine + cobalt-precorrin 5 ⇌ S-adenosyl-L-methionine + cobalt-precorrin 4  (intracellular)
   Genes: Dacet_0161
   KEGG R05810

12. S-adenosyl-L-methionine:precorrin-4 C20-methyltransferase, EC 2.1.1.130
   H(+) + precorrin-3A(7-) + S-adenosyl-L-homocysteine ⇌ S-adenosyl-L-methionine + dihydrosirohydrochlorin  (intracellular)
   Genes: Dacet_0153
   KEGG R03948

13. S-adenosyl-L-methionine:precorrin-3B C17-methyltransferase, EC 2.1.1.131
   2 H(+) + precorrin-4(8-) + S-adenosyl-L-homocysteine ⇌ precorrin-3B(7-) + S-adenosyl-L-methionine  (intracellular)
   Genes: Dacet_0159
   KEGG R05180

14. S-adenosyl-L-methionine:precorrin-4 C11 methyltransferase, EC 2.1.1.133
   H(+) + precorrin-5(8-) + S-adenosyl-L-homocysteine ⇌ precorrin-4(8-) + S-adenosyl-L-methionine  (intracellular)
   Genes: Dacet_0161 or MetaCyc_GHC2_162_MONOMER
   KEGG R05181

15. S-adenosyl-L-methionine:cobalt-precorrin-5B (C1)-methyltransferase, EC 2.1.1.195
   2 H(+) + S-adenosyl-L-homocysteine + cobalt-precorrin-6A ⇌ S-adenosyl-L-methionine + Cobalt-precorrin 5B  (intracellular)
   Genes: Dacet_0163
   KEGG R07773

16. cobalt-precorrin 5A acylhydrolase, EC 3.7.1.12
   H(+) + acetaldehyde + Cobalt-precorrin 5B ⇌ 2 H(+) + H2O + cobalt-precorrin 5  (intracellular)
   Genes: Dacet_0160
   KEGG R07772

17. S-Adenosyl-L-methionine:1-precorrin-6Y C5,15-methyltransferase (C-12-decarboxylating), EC 2.1.1.132
   2 H(+) + CO(2) + precorrin-8X(7-) + 2 S-adenosyl-L-homocysteine ⇌ 2 S-adenosyl-L-methionine + precorrin-6B  (intracellular)
   Genes: MetaCyc_GHC2_163_MONOMER
   KEGG R05149

18. S-adenosyl-L-methionine:magnesium-protoporphyrin-IX O-methyltransferase, EC 2.1.1.11
   S-adenosyl-L-homocysteine + magnesium-protoporphyrin IX 13-monomethyl ester ⇌ S-adenosyl-L-methionine + Mg-protoporphyrin  (intracellular)
   KEGG R04237

19. Magnesium-protoporphyrin IX chelatase, EC 6.6.1.1
   H2O + ATP + Mg(2+) + Protoporphyrin ⇌ 3 H(+) + ADP + phosphate + Mg-protoporphyrin  (intracellular)
   Genes: MetaCyc_GHC2_2993_MONOMER
   KEGG R03877

20. precorrin-6Y:NADP+ oxidoreductase, EC 1.3.1.54
   H(+) + H(+) + precorrin-6A + NADPH ⇌ NADP(+) + precorrin-6B  (intracellular)
   Genes: Dacet_0158
   KEGG R05150

21. magnesium-protoporphyrin-IX 13-monomethyl ester,NADPH:oxygen oxidoreductase (hydroxylating), EC 1.14.13.81
   H2O + NADP(+) + 131-hydroxy-magnesium-protoporphyrin IX 13-monomethyl ester ⇌ H(+) + dioxygen + NADPH + magnesium-protoporphyrin IX 13-monomethyl ester  (intracellular)
   KEGG R06265

22. Fe(II):oxygen oxidoreductase, EC 1.16.3.1
   4 H(+) + 4 Fe(2+) + dioxygen ⇌ 4 Fe(3+) + 2 H2O  (intracellular)
   Genes: Dacet_0431 or MetaCyc_GHC2_440_MONOMER
   KEGG R00078

23. Coproporphyrinogen:oxygen oxidoreductase(decarboxylating), EC 1.3.3.3
   2 H(+) + dioxygen + coproporphyrinogen III(4-) ⇌ 2 CO(2) + 2 H2O + protoporphyrinogen(2-)  (intracellular)
   Genes: Dacet_0353 or Dacet_0823
   KEGG R03220

24. Uroporphyrinogen-III carboxy-lyase, EC 4.1.1.37
   4 H(+) + uroporphyrinogen III(8-) ⇌ 4 CO(2) + coproporphyrinogen III(4-)  (intracellular)
   Genes: Dacet_1258 or MetaCyc_GHC2_1271_MONOMER
   KEGG R03197

25. Uroporphyrinogen I carboxy-lyase, EC 4.1.1.37
   4 H(+) + uroporphyrinogen I ⇌ 4 CO(2) + coproporphyrinogen I  (intracellular)
   Genes: Dacet_1258 or MetaCyc_GHC2_1271_MONOMER
   KEGG R04972

26. L-threonine-O-3-phosphate carboxy-lyase, EC 4.1.1.81
   H(+) + O-phosphonato-L-threonine(2-) ⇌ CO(2) + (R)-1-ammoniopropan-2-yl phosphate(1-)  (intracellular)
   Genes: Dacet_0150
   KEGG R06530

27. adenosylcobyric acid:(R)-1-aminopropan-2-yl phosphate ligase, EC 6.3.1.10
   H(+) + ADP + adenosylcobinamide phosphate(1-) + phosphate ⇌ (R)-1-ammoniopropan-2-yl phosphate(1-) + ATP + adenosylcobyrate  (intracellular)
   Genes: Dacet_0151 or MetaCyc_GHC2_152_MONOMER
   KEGG R06529

28. R05225, EC 6.3.5.10
   4 H(+) + 4 ADP + adenosylcobyrate + 4 L-glutamate + 4 phosphate ⇌ adenosylcob(III)yrinate a,c-diamide + 4 H2O + 4 ATP + 4 L-glutamine zwitterion  (intracellular)
   Genes: Dacet_0154 or MetaCyc_GHC2_155_MONOMER
   KEGG R05225

29. R05224, EC 6.3.5.9
   2 H2O + 2 ATP + 2 L-glutamine zwitterion + hydrogenobyrinate ⇌ 2 H(+) + 2 ADP + 2 L-glutamate + 2 phosphate + hydrogenobyrinate a,c-diamide  (intracellular)
   Genes: Dacet_0156 or MetaCyc_GHC2_157_MONOMER or MetaCyc_GHC2_1401_MONOMER or MetaCyc_GHC2_1402_MONOMER or MetaCyc_GHC2_2769_MONOMER or MetaCyc_GHC2_2893_MONOMER or MetaCyc_GHC2_3023_MONOMER or MetaCyc_GHC2_3047_MONOMER
   KEGG R05224

30. cobyrinate:L-glutamine amido-ligase (ADP-forming), EC 6.3.5.11
   2 H(+) + 2 ADP + 2 L-glutamate + 2 phosphate + cob(II)yrinic acid a,c diamide(4-) ⇌ cob(II)yrinate(6-) + 2 H2O + 2 ATP + 2 L-glutamine zwitterion  (intracellular)
   Genes: Dacet_0156
   KEGG R05815

31. R05814, EC 5.4.1.2
   cob(II)yrinate(6-) ⇌ cobalt-precorrin-8X  (intracellular)
   Genes: Dacet_0157
   KEGG R05814

32. hydrogenobyrinic-acid-a,c-diamide:cobalt cobalt-ligase (ADP-forming), EC 6.6.1.2
   H2O + ATP + Co(2+) + hydrogenobyrinate a,c-diamide ⇌ 3 H(+) + ADP + phosphate + cob(II)yrinic acid a,c diamide(4-)  (intracellular)
   KEGG R05227

33. adenosylcobyric acid:(R)-1-aminopropan-2-ol ligase (ADP-forming), EC 6.3.1.10
   H(+) + adenosylcobinamide + ADP + phosphate ⇌ (2R)-2-hydroxypropylammonium + ATP + adenosylcobyrate  (intracellular)
   Genes: Dacet_0151
   KEGG R07302

34. adenosylcobinamide amidohydrolase, EC 3.5.1.90
   H2O + adenosylcobinamide ⇌ (2R)-2-hydroxypropylammonium + adenosylcobyrate  (intracellular)
   Genes: Dacet_0151
   KEGG R05226

35. protoporphyrinogen IX:menaquinone oxidoreductase, EC 1.3.5.3
   Protoporphyrin + 3 Menaquinol ⇌ protoporphyrinogen(2-) + 3 Menaquinone  (intracellular)
   Genes: Dacet_0824 or Dacet_1035
   KEGG R09489

36. protoporphyrinogen-IX:oxygen oxidoreductase, EC 1.3.3.4
   3 hydrogen peroxide + Protoporphyrin ⇌ protoporphyrinogen(2-) + 3 dioxygen  (intracellular)
   Genes: Dacet_0824 or Dacet_1035
   KEGG R03222

37. magnesium-protoporphyrin-IX 13-monomethyl ester,NADPH:oxygen oxidoreductase (hydroxylating), EC 1.14.13.81
   2 H2O + NADP(+) + 131-oxo-magnesium-protoporphyrin IX 13-monomethyl ester ⇌ H(+) + dioxygen + NADPH + 131-hydroxy-magnesium-protoporphyrin IX 13-monomethyl ester  (intracellular)
   KEGG R06266

38. magnesium-protoporphyrin-IX 13-monomethyl ester,NADPH:oxygen oxidoreductase (hydroxylating), EC 1.14.13.81
   2 H2O + NADP(+) + divinyl protochlorophyllide a ⇌ H(+) + dioxygen + NADPH + 131-oxo-magnesium-protoporphyrin IX 13-monomethyl ester  (intracellular)
   KEGG R06267

39. Chlorophyllide-a:NADP+ 7,8-oxidoreductase, EC 1.3.1.33
   H(+) + NADPH + monovinyl protochlorophyllide a ⇌ NADP(+) + chlorophyllide a  (intracellular)
   KEGG R03845

40. ATP-dependent ferredoxin:protochlorophyllide-a 7,8-oxidoreductase, EC 1.3.7.7
   reduced ferredoxin + 2 ATP + chlorophyllide a ⇌ oxidized ferredoxin + 2 ADP + 2 phosphate + monovinyl protochlorophyllide a  (intracellular)
   KEGG R06282

41. chlorophyllide-a:NADP+ oxidoreductase, EC 1.3.1.33, 1.3.1.75
   H(+) + NADPH + divinyl protochlorophyllide a ⇌ NADP(+) + monovinyl protochlorophyllide a  (intracellular)
   KEGG R06896

42. S-Adenosyl-L-methionine:uroporphyrin-III C-methyltransferase, EC 1.3.1.76, 2.1.1.107
   H(+) + NADH(2-) + sirohydrochlorin ⇌ NAD(+) + dihydrosirohydrochlorin  (intracellular)
   Genes: Dacet_0155
   KEGG R03947

43. sirohydrochlorin cobalt-lyase, EC 4.99.1.3
   H(+) + cobalt-sirohydrochlorin ⇌ Co(2+) + sirohydrochlorin  (intracellular)
   Genes: Dacet_0164 or MetaCyc_GHC2_165_MONOMER
   KEGG R05807

44. S-Adenosyl-L-methionine:uroporphyrin-III C-methyltransferase, EC 4.99.1.4
   H(+) + 2 H(+) + siroheme ⇌ Fe(2+) + sirohydrochlorin  (intracellular)
   Genes: Dacet_0155 or MetaCyc_GHC2_156_MONOMER
   KEGG R02864

45. protoheme ferro-lyase (protoporphyrin-forming), EC 4.99.1.1
   2 H(+) + heme b ⇌ Fe(2+) + Protoporphyrin  (intracellular)
   Genes: Dacet_1257 or MetaCyc_GHC2_1270_MONOMER
   KEGG R00310

46. Hydroxymethylbilane hydro-lyase(cyclizing), EC 4.2.1.75
   H2O + uroporphyrinogen III(8-) ⇌ preuroporphyrinogen(8-)  (intracellular)
   Genes: Dacet_2909
   KEGG R03165

47. porphobilinogen:(4-[2-carboxyethyl]-3-[carboxymethyl]pyrrol-2-yl)methyltransferase (hydrolysing), EC 2.5.1.61, 4.2.1.24, 4.3.1.8
   H2O + 4 porphobilinogen(1-) ⇌ 4 NH4(+) + preuroporphyrinogen(8-)  (intracellular)
   Genes: Dacet_2908
   KEGG R00084

48. R05222, EC 2.7.7.62
   H(+) + GTP + adenosylcobinamide phosphate(1-) ⇌ diphosphate(3-) + adenosylcobinamide-GDP  (intracellular)
   Genes: Dacet_0147 or MetaCyc_GHC2_148_MONOMER
   KEGG R05222

49. R05223, EC 2.7.8.26
   H(+) + GMP(3-) + adenosylcobalamin ⇌ adenosylcobinamide-GDP + alpha-ribazole  (intracellular)
   Genes: Dacet_0149 or MetaCyc_GHC2_150_MONOMER
   KEGG R05223

50. R04594, EC 3.1.3.73
   alpha-ribazole + phosphate ⇌ alpha-ribazole 5'-phosphate(2-) + H2O  (intracellular)
   KEGG R04594

51. Nicotinate-nucleotide:dimethylbenzimidazole phospho-D-ribosyltransferase, EC 2.4.2.21
   H(+) + alpha-ribazole 5'-phosphate(2-) + nicotinate ⇌ 5,6-dimethylbenzimidazole + nicotinate beta-D-ribonucleotide  (intracellular)
   Genes: Dacet_0148 or MetaCyc_GHC2_149_MONOMER
   KEGG R04148

52. 5-aminolevulinate hydro-lyase (adding 5-aminolevulinate and cyclizing; porphobilinogen-forming), EC 4.2.1.24
   H(+) + 2 H2O + porphobilinogen(1-) ⇌ 2 5-aminolevulinate  (intracellular)
   Genes: Dacet_2910 or MetaCyc_GHC2_2957_MONOMER
   KEGG R00036

53. Precorrin 8X 11,12-methylmutase, EC 5.4.1.2
   H(+) + precorrin-8X(7-) ⇌ hydrogenobyrinate  (intracellular)
   Genes: Dacet_0157 or MetaCyc_GHC2_158_MONOMER
   KEGG R05177

54. ATP:cob(I)alamin Co-beta-adenosyltransferase, EC 2.5.1.17
   H(+) + ATP + cob(I)alamin ⇌ triphosphate(4-) + adenosylcobalamin  (intracellular)
   Genes: MetaCyc_GHC2_1167_MONOMER
   KEGG R01492

55. ATP:cobinamide Cobeta-adenosyltransferase, EC 2.5.1.17
   H(+) + cob(I)inamide + ATP ⇌ triphosphate(4-) + adenosylcobinamide  (intracellular)
   Genes: MetaCyc_GHC2_1167_MONOMER
   KEGG R07268

56. R05221, EC 2.7.1.156
   H(+) + ADP + adenosylcobinamide phosphate(1-) ⇌ ATP + adenosylcobinamide  (intracellular)
   Genes: Dacet_0147
   KEGG R05221

57. R06558, EC 2.7.1.156
   H(+) + GTP + adenosylcobinamide ⇌ H(+) + GDP(2-) + adenosylcobinamide phosphate(1-)  (intracellular)
   Genes: Dacet_0147
   KEGG R06558

Genes: Dacet_0353, Dacet_0823, MetaCyc_GHC2_355_MONOMER, MetaCyc_GHC2_836_MONOMER, MetaCyc_GHC2_1148_MONOMER, Dacet_1004, Dacet_1257, MetaCyc_GHC2_1270_MONOMER, Dacet_0431, MetaCyc_GHC2_440_MONOMER, Dacet_1258, MetaCyc_GHC2_1271_MONOMER, Dacet_2909, Dacet_0170, Dacet_2908, Dacet_2910, MetaCyc_GHC2_2957_MONOMER, Dacet_0461, Dacet_2807, MetaCyc_GHC2_470_MONOMER, Dacet_2907, MetaCyc_GHC2_2954_MONOMER, Dacet_1018, MetaCyc_GHC2_1032_MONOMER, Dacet_0155, MetaCyc_GHC2_156_MONOMER, Dacet_0164, MetaCyc_GHC2_165_MONOMER, Dacet_0153, Dacet_0159, Dacet_0161, Dacet_0158, Dacet_0162, MetaCyc_GHC2_162_MONOMER, Dacet_0157, MetaCyc_GHC2_158_MONOMER, Dacet_0156, MetaCyc_GHC2_157_MONOMER, MetaCyc_GHC2_1401_MONOMER, MetaCyc_GHC2_1402_MONOMER, MetaCyc_GHC2_2769_MONOMER, MetaCyc_GHC2_2893_MONOMER, MetaCyc_GHC2_3023_MONOMER, MetaCyc_GHC2_3047_MONOMER, Dacet_0154, MetaCyc_GHC2_155_MONOMER, Dacet_0147, MetaCyc_GHC2_148_MONOMER, Dacet_0150, Dacet_0149, MetaCyc_GHC2_150_MONOMER, Dacet_0148, MetaCyc_GHC2_149_MONOMER, Dacet_0151, MetaCyc_GHC2_152_MONOMER, Dacet_0160, Dacet_0163, Dacet_0824, Dacet_1035, MetaCyc_GHC2_1167_MONOMER, MetaCyc_GHC2_163_MONOMER, MetaCyc_GHC2_2993_MONOMER

Subsystem: Porphyrin and chlorophyll metabolism